NAD Metabolism in an organism or community that the file does not name
Subsystem of Btheta.tcds.top5.gramNegN.cim8.manual (NoraBeier/cAAMsGEMs_of_SIHUMIx), a genome-scale metabolic model of an organism or community that the file does not name. It holds 5 reactions and 3 genes.
The model file names no subsystems; reactions are grouped by the subsystem or pathway that their identifiers have in BiGG, VMH, KEGG or MetaCyc, so a group may be only a fragment of its pathway.

1. Nicotinate-mononucleotide adenylyltransferase, EC 6.3.5.1
   ATP + Deamino-NAD+ + L-Glutamine + H2O => AMP + L-Glutamate + H+ + NAD+ + Diphosphate  (cytosol)
   Genes: lcl_CP040530_1_prot_QMW87267_1_2919
   Rhea 24384, 24385; KEGG R00257; MetaNetX MNXR97678

2. Nicotinamide ribonucleotide phosphohydrolase, EC 3.1.3.-, 3.1.3.5
   H2O + NMN => Phosphate + N Ribosylnicotinamide  (cytosol)
   Genes: lcl_CP040530_1_prot_QMW86359_1_1909
   Rhea 30815, 30816; KEGG R02323; MetaNetX MNXR101970

3. Purine nucleoside phosphorylase, EC 2.4.2.1
   Phosphate + N Ribosylnicotinamide <=> H+ + Nicotinamide + Alpha-D-Ribose 1-phosphate  (cytosol)
   Genes: lcl_CP040530_1_prot_QMW88828_1_4626
   KEGG R02294; MetaNetX MNXR103048

4. Nucleotide phosphatase, EC 2.4.2.1
   H+ + Nicotinate + Alpha-D-Ribose 1-phosphate => Nicotinate D-ribonucleoside + Phosphate  (cytosol)
   Genes: lcl_CP040530_1_prot_QMW88828_1_4626
   KEGG R02295; MetaNetX MNXR102011

5. 5'-nucleotidase, EC 3.1.3.-, 3.1.3.5
   H2O + Nicotinate D-ribonucleotide => Nicotinate D-ribonucleoside + Phosphate  (cytosol)
   Genes: lcl_CP040530_1_prot_QMW86359_1_1909
   Rhea 30935, 30936; KEGG R03346; MetaNetX MNXR102027